Butanoate metabolism in Lactobacillus delbrueckii subsp. bulgaricus (strain ATCC BAA-365)
Subsystem of Path2Models BMID000000141606, a genome-scale metabolic model of Lactobacillus delbrueckii subsp. bulgaricus (strain ATCC BAA-365). It holds 5 reactions and 4 genes.
The model assigns no subsystems; reactions are grouped by the KEGG pathway of their KEGG reaction, so a group may be only a fragment of its pathway. Arrows are two-way because the pipeline did not curate directions.

reaction | equation | compartment | EC | gene rule | PMID
acetyl-CoA:acetoacetyl-CoA C-acetyltransferase (thioester-hydrolysing, carboxymethyl-forming) | H(+) + CoA + (3S)-3-hydroxy-3-methylglutaryl-CoA(5-) <-> acetoacetyl-CoA(4-) + H2O + acetyl-CoA(4-) | intracellular | 2.3.3.10, 4.1.3.5 | LBUL_0806 | -
Acetyl-CoA:acetyl-CoA C-acetyltransferase | CoA + acetoacetyl-CoA(4-) <-> 2 acetyl-CoA(4-) | intracellular | 2.3.1.16, 2.3.1.9 | LBUL_0804 | -
R03544 | H(+) + NADH(2-) + butanal <-> butan-1-ol + NAD(+) | intracellular | 1.1.1.- | LBUL_0077 | -
R03545 | H(+) + butanal + NADPH <-> butan-1-ol + NADP(+) | intracellular | 1.1.1.- | LBUL_0077 | -
Succinate:ubiquinone oxidoreductase | succinate(2-) + Ubiquinone <-> Ubiquinol + fumarate(2-) | intracellular | 1.3.5.1 | LBUL_0726 | -

Genes: LBUL_0804, LBUL_0806, LBUL_0077, LBUL_0726